# Novobiocin biosynthesis - Lysinibacillus sp. Ag94
KEGG pathway lyq00401
Organism: Lysinibacillus sp. Ag94 (Prokaryotes > Bacteria > Bacilli > Lysinibacillus)
Projected from a reference pathway through KEGG orthologs, so not all of it need apply to this organism.
Only part of this genome's gene assignments is listed here.
Class: Metabolism > Biosynthesis of other secondary metabolites

[Reactions]
- L-Tyrosine <=> 3-(4-Hydroxyphenyl)pyruvate. L-Tyrosine + 2-Oxoglutarate <=> 3-(4-Hydroxyphenyl)pyruvate + L-Glutamate (R00734, EC 2.6.1.9). Catalysed by histidinol-phosphate aminotransferase: hisC (MY533_06590).
